Gut microbiome atlas model msp_0364: Alanine, aspartate and glutamate metabolism
Organism: Intestinimonas butyriciproducens (metagenomic species pangenome msp_0364)
15 reactions.
The model file names no subsystems; reactions are grouped by the subsystem or pathway that their identifiers have in BiGG, VMH, KEGG or MetaCyc, so a group may be only a fragment of its pathway.

1. 2-Oxoglutaramate amidohydrolase, EC 3.5.1.3
   H2O + 2-Oxoglutaramate → NH3 + 2-Oxoglutarate  (cytosol)

2. L-Glutamate:NADP+ oxidoreductase (transaminating), EC 1.4.1.13
   NADPH + 2-Oxoglutarate + L-Glutamine + H+ → NADP + 2 L-Glutamate  (cytosol)

3. L-Glutamate:ammonia ligase (ADP-forming), EC 6.3.1.2
   ATP + NH3 + L-Glutamate → ADP + Phosphate + L-Glutamine + H+  (cytosol)

4. L-Glutamine amidohydrolase, EC 3.5.1.2, 3.5.1.38, 6.3.5.5
   H2O + L-Glutamine → NH3 + L-Glutamate  (cytosol)

5. L-Aspartate:2-oxoglutarate aminotransferase, EC 2.6.1.1
   2-Oxoglutarate + L-Aspartate ⇌ L-Glutamate + Oxaloacetate  (cytosol)

6. L-aspartate:L-glutamine amido-ligase (AMP-forming), EC 6.3.5.4
   H2O + ATP + L-Aspartate + L-Glutamine → PPi + AMP + L-Glutamate + L-Asparagine  (cytosol)

7. L-Asparagine amidohydrolase, EC 3.5.1.1, 3.5.1.38
   H2O + L-Asparagine → NH3 + L-Aspartate  (cytosol)

8. L-Aspartate:ammonia ligase (AMP-forming), EC 6.3.1.1
   ATP + NH3 + L-Aspartate → PPi + AMP + L-Asparagine  (cytosol)

9. L-Aspartate ammonia-lyase, EC 3.5.1.38, 4.3.1.1
   L-Aspartate → NH3 + Fumarate  (cytosol)

10. L-Aspartate racemase, EC 5.1.1.13
   L-Aspartate ⇌ D-Aspartate  (cytosol)

11. L-Citrulline:L-aspartate ligase (AMP-forming), EC 6.3.4.5
   ATP + L-Aspartate + Citrulline ⇌ PPi + AMP + L-Argininosuccinate  (cytosol)

12. N-(L-Argininosuccinate) arginie-lyase, EC 4.3.2.1
   L-Argininosuccinate → L-Arginine + Fumarate  (cytosol)

13. L-Glutamine:D-fructose-6-phosphate aminotransferase (hexose, EC 2.6.1.16
   L-Glutamine + D-fructose-6-phosphate → L-Glutamate + D-Glucosamine phosphate  (cytosol)

14. L-Glutamate:NADP+ oxidoreductase (deaminating), EC 1.4.1.3, 1.4.1.4
   NADPH + NH3 + 2-Oxoglutarate + H+ → H2O + NADP + L-Glutamate  (cytosol)

15. 2-Oxosuccinamate amidohydrolase, EC 3.5.1.3
   H2O + 2-Oxosuccinamate → NH3 + Oxaloacetate  (cytosol)